ethanol degradation IV in an organism or community that the file does not name
Subsystem of agita_genomic (mishakula-group/Dechloromonas_agitata_GSM), a genome-scale metabolic model of an organism or community that the file does not name. It holds 27 reactions and 7 genes.

1. hydrogen-peroxide:hydrogen-peroxide oxidoreductase (CAT), EC 1.11.1.6, 1.11.1.21
   2 H2O2-c0 => 2 H2O-c0 + O2-c0  (cytosol)
   Genes: NZ_KI912532_1_2371331_2373484

2. 2,5-dioxopentanoate:NADP+ 5-oxidoreductase (rxn00196_c0), EC 1.2.1.26
   H2O-c0 + NADP-c0 + 2,5-Dioxopentanoate <=> 2 H+-c0 + 2-Oxoglutarate-c0 + NADPH-c0  (cytosol)
   Genes: NZ_KI912532_1_1338042_1336603 or NZ_KI912532_1_1972421_1970919

3. 3-aminopropanal:NAD+ oxidoreductase (ALDD22x), EC 1.2.1.5
   2 H+-c0 + NADH-c0 + beta-Alanine-c0 <=> H2O-c0 + NAD-c0 + 3-Aminopropanal-c0  (cytosol)
   Genes: NZ_KI912532_1_1338042_1336603 or NZ_KI912532_1_1972421_1970919

4. Acetaldehyde:NAD+ oxidoreductase (ALDD2x), EC 1.2.1.5
   H2O-c0 + NAD-c0 + Acetaldehyde-c0 => 2 H+-c0 + NADH-c0 + Acetate-c0  (cytosol)
   Genes: NZ_KI912532_1_1338042_1336603 or NZ_KI912532_1_1972421_1970919

5. Acetate:CoA ligase (AMP-forming) (ACS), EC 6.2.1.1
   ATP-c0 + CoA-c0 + Acetate-c0 => PPi-c0 + H+-c0 + AMP-c0 + Acetyl-CoA-c0  (cytosol)
   Genes: NZ_KI912532_1_2342188_2344128 or NZ_KI912532_1_2902659_2904281 or NZ_KI912532_1_3363331_3361457 or NZ_KI912532_1_673582_671651

6. 2-Propyn-1-al:NAD+ oxidoreductase (rxn02106_c0), EC 1.2.1.3, 1.1.1.70
   H2O-c0 + NAD-c0 + 2-Propyn-1-al <=> 2 H+-c0 + NADH-c0 + Propynoate  (cytosol)
   Genes: NZ_KI912532_1_1338042_1336603 or NZ_KI912532_1_1972421_1970919

7. 4-Trimethylammoniobutanal:NAD+ 1-oxidoreductase (rxn02350_c0), EC 1.2.1.47
   H2O-c0 + NAD-c0 + 4-Trimethylammoniobutanal <=> 2 H+-c0 + NADH-c0 + gamma-butyrobetaine-c0  (cytosol)
   Genes: NZ_KI912532_1_1338042_1336603 or NZ_KI912532_1_1972421_1970919

8. 3,4-Dihydroxyphenylacetaldehyde:NAD+ oxidoreductase (34DHALDD), EC 1.2.1.29
   H2O-c0 + NAD-c0 + Protocatechuatealdehyde-c0 <=> 2 H+-c0 + NADH-c0 + Homoprotocatechuate-c0  (cytosol)
   Genes: NZ_KI912532_1_1338042_1336603 or NZ_KI912532_1_1972421_1970919

9. (S)-Methylmalonate semialdehyde:NAD+ oxidoreductase (rxn02729_c0), EC 1.2.1.3, 1.1.1.70
   H2O-c0 + NAD-c0 + 3-Oxo-2-methylpropanoate-c0 <=> 2 H+-c0 + NADH-c0 + Methylmalonate-c0  (cytosol)
   Genes: NZ_KI912532_1_1338042_1336603 or NZ_KI912532_1_1972421_1970919

10. Imidazole acetaldehyde:NAD+ oxidoreductase (ALDD20x_1), EC 1.2.1.3, 1.1.1.70
   H2O-c0 + NAD-c0 + Imidazole acetaldehyde-c0 <=> 2 H+-c0 + NADH-c0 + 4-Imidazoleacetate-c0  (cytosol)
   Genes: NZ_KI912532_1_1338042_1336603 or NZ_KI912532_1_1972421_1970919

11. 3alpha,7alpha-Dihydroxy-5beta-cholestan-26-al:NAD+ oxidoreductase (rxn03106_c0), EC 1.2.1.3, 1.1.1.70
   H2O-c0 + NAD-c0 + 3alpha,7alpha-Dihydroxy-5beta-cholestan-26-al <=> 2 H+-c0 + NADH-c0 + 3alpha,7alpha-Dihydroxy-5beta-cholestanate  (cytosol)
   Genes: NZ_KI912532_1_1338042_1336603 or NZ_KI912532_1_1972421_1970919

12. 3,4-Dihydroxymandelaldehyde:NAD+ oxidoreductase (rxn03335_c0), EC 1.2.1.5
   H2O-c0 + NAD-c0 + 3,4-Dihydroxymandelaldehyde-c0 <=> 2 H+-c0 + NADH-c0 + Dihydroxymandelic acid  (cytosol)
   Genes: NZ_KI912532_1_1338042_1336603 or NZ_KI912532_1_1972421_1970919

13. 3-Methoxy-4-hydroxyphenylglycolaldehyde:NAD+ oxidoreductase (rxn03343_c0), EC 1.2.1.5
   H2O-c0 + NAD-c0 + 3-Methoxy-4-hydroxyphenylglycolaldehyde <=> 2 H+-c0 + NADH-c0 + Vanillylmandelic acid  (cytosol)
   Genes: NZ_KI912532_1_1338042_1336603 or NZ_KI912532_1_1972421_1970919

14. 5-Hydroxyindoleacetaldehyde:NAD+ oxidoreductase (rxn03354_c0), EC 1.2.1.3, 1.1.1.70
   H2O-c0 + NAD-c0 + 5-Hydroxyindoleacetaldehyde-c0 <=> 2 H+-c0 + NADH-c0 + 5-Hydroxyindoleacetate  (cytosol)
   Genes: NZ_KI912532_1_1338042_1336603 or NZ_KI912532_1_1972421_1970919

15. N4-Acetylaminobutanal:NAD+ oxidoreductase (NABTNO), EC 1.2.1.3, 1.1.1.70
   H2O-c0 + NAD-c0 + N4-Acetylaminobutanal-c0 <=> 2 H+-c0 + NADH-c0 + 4-Acetamidobutanoate-c0  (cytosol)
   Genes: NZ_KI912532_1_1338042_1336603 or NZ_KI912532_1_1972421_1970919

16. Chloroacetaldehyde:NAD+ oxidoreductase (rxn03598_c0), EC 1.2.1.3, 1.1.1.70
   H2O-c0 + NAD-c0 + 2-Chloroethanal <=> 2 H+-c0 + NADH-c0 + Chloroacetic acid  (cytosol)
   Genes: NZ_KI912532_1_1338042_1336603 or NZ_KI912532_1_1972421_1970919

17. Aldehyde:NAD+ oxidoreductase (rxn04234_c0), EC 1.2.1.3, 1.1.1.70
   H2O-c0 + NAD-c0 + Perillaldehyde <=> 2 H+-c0 + NADH-c0 + Perillic acid  (cytosol)
   Genes: NZ_KI912532_1_1338042_1336603 or NZ_KI912532_1_1972421_1970919

18. 1-octanal dehydrogenase (NAD+) (ALDD8), EC 1.2.1.3, 1.1.1.70
   H2O-c0 + NAD-c0 + octanal-c0 <=> 2 H+-c0 + NADH-c0 + octanoate-c0  (cytosol)
   Genes: NZ_KI912532_1_1338042_1336603 or NZ_KI912532_1_1972421_1970919

19. fatty aldehyde dehydrogenase (rxn19124_c0), EC 1.2.1.3, 1.1.1.70
   H2O-c0 + NAD-c0 + octanal-c0 <=> 2 H+-c0 + NADH-c0 + octanoate-c0  (cytosol)
   Genes: NZ_KI912532_1_1338042_1336603 or NZ_KI912532_1_1972421_1970919

20. 3-Butyn-1-al:NAD+ oxidoreductase (rxn33160_c0), EC 1.2.1.3, 1.1.1.70
   H2O-c0 + NAD-c0 + 3-Butyn-1-al <=> 2 H+-c0 + NADH-c0 + 3-Butynoate  (cytosol)
   Genes: NZ_KI912532_1_1338042_1336603 or NZ_KI912532_1_1972421_1970919

21. ATP:acetate adenylyltransferase (r0097), EC 6.2.1.1
   ATP-c0 + Acetate-c0 => PPi-c0 + Acetyl adenylate-c0  (cytosol)
   Genes: NZ_KI912532_1_2342188_2344128 or NZ_KI912532_1_2902659_2904281 or NZ_KI912532_1_3363331_3361457 or NZ_KI912532_1_673582_671651

22. acetyl adenylate:CoA acetyltransferase (r0068), EC 6.2.1.1
   CoA-c0 + Acetyl adenylate-c0 => H+-c0 + AMP-c0 + Acetyl-CoA-c0  (cytosol)
   Genes: NZ_KI912532_1_2342188_2344128 or NZ_KI912532_1_2902659_2904281 or NZ_KI912532_1_3363331_3361457 or NZ_KI912532_1_673582_671651

23. D-Glyceraldehyde:NAD+ oxidoreductase (GLYALDDr), EC 1.2.1.3, 1.1.1.70
   H2O-c0 + NAD-c0 + D-Glyceraldehyde-c0 => 2 H+-c0 + NADH-c0 + Glycerate-c0  (cytosol)
   Genes: NZ_KI912532_1_1338042_1336603 or NZ_KI912532_1_1972421_1970919

24. 4-Aminobutyraldehyde:NAD+ oxidoreductase (4ABUTD), EC 1.2.1.3, 1.1.1.70
   H2O-c0 + NADP-c0 + 4-Aminobutanal-c0 => 2 H+-c0 + NADPH-c0 + GABA-c0  (cytosol)
   Genes: NZ_KI912532_1_1338042_1336603 or NZ_KI912532_1_1972421_1970919

25. 4-aminobutanal:NAD+ 1-oxidoreductase (ABUTD), EC 1.2.1.3, 1.1.1.70
   H2O-c0 + NAD-c0 + 4-Aminobutanal-c0 => 2 H+-c0 + NADH-c0 + GABA-c0  (cytosol)
   Genes: NZ_KI912532_1_1338042_1336603 or NZ_KI912532_1_1972421_1970919

26. Indole-3-acetaldehyde:NAD+ oxidoreductase (ALDD20x), EC 1.2.1.3, 1.1.1.70
   H2O-c0 + NAD-c0 + Indoleacetaldehyde-c0 => 2 H+-c0 + NADH-c0 + Indoleacetate-c0  (cytosol)
   Genes: NZ_KI912532_1_1338042_1336603 or NZ_KI912532_1_1972421_1970919 Closed in the default model.

27. methanol:hydrogen-peroxide oxidoreductase (PRDX), EC 1.11.1.6, 1.11.1.21
   H2O2-c0 + Methanol-c0 => 2 H2O-c0 + Formaldehyde-c0  (cytosol)
   Genes: NZ_KI912532_1_2371331_2373484